AGORA2 Escherichia coli KTE96: Fatty acid synthesis
Organism: Escherichia coli KTE96
120 reactions and 11 genes.

1. 2-methylpropionyl-ACPmalonyl-[acyl-carrier-protein] C-acyltransferase (decarboxylating), EC 2.3.1.41
   2-methylpropionyl-ACP,isobutyryl-ACP + H+ + Malonyl-[acyl-carrier protein] -> 4-methyl-3-oxo-pentanoyl-ACP + acyl carrier protein + CO2  (cytosol)
   Genes: A1WG_RS04040 and A1WG_RS04020

2. 4-methyl-3-oxo-pentanoyl-ACPNADP+ oxidoreductase, EC 1.1.1.100
   4-methyl-3-oxo-pentanoyl-ACP + H+ + NADPH <-> 4-methyl-3-hydroxy-pentanoyl-ACP + NADP+  (cytosol)
   Genes: A1WG_RS09945 or A1WG_RS04030

3. acyl-[acyl-carrier-protein] synthetase  (n-C12:0), EC 6.2.1.20
   acyl carrier protein + ATP + laurate -> AMP + Dodecanoyl-ACP (n-C12:0ACP) + Diphosphate  (cytosol)

4. 3-oxoacyl-[acyl-carrier-protein] synthase (n-C14:0), EC 2.3.1.41
   Dodecanoyl-ACP (n-C12:0ACP) + H+ + Malonyl-[acyl-carrier protein] -> 3-Oxotetradecanoyl-[acyl-carrier protein] + acyl carrier protein + CO2  (cytosol)
   Genes: (A1WG_RS04020 and A1WG_RS04040) or A1WG_RS19195

5. 3-oxoacyl-[acyl-carrier-protein] reductase (n-C14:0), EC 1.1.1.100
   3-Oxotetradecanoyl-[acyl-carrier protein] + H+ + NADPH <-> (R)-3-Hydroxytetradecanoyl-[acyl-carrier protein] + NADP+  (cytosol)
   Genes: A1WG_RS04030 or A1WG_RS09945

6. 3-methylbutanoyl-ACPmalonyl-[acyl-carrier-protein] C-acyltransferase (decarboxylating), EC 2.3.1.41
   3-methylbutanoyl-ACP,isovaleryl-ACP + H+ + Malonyl-[acyl-carrier protein] -> 5-methyl-3-oxo-hexanoyl-ACP + acyl carrier protein + CO2  (cytosol)
   Genes: A1WG_RS04020 and A1WG_RS04040

7. 5-methyl-3-oxo-hexanoyl-ACPNADP+ oxidoreductase, EC 1.1.1.100
   5-methyl-3-oxo-hexanoyl-ACP + H+ + NADPH <-> 5-methyl-3-hydroxy-hexanoyl-ACP + NADP+  (cytosol)
   Genes: A1WG_RS04030 or A1WG_RS09945

8. 5-methyl-3-hydroxy-hexanoyl-ACP hydro-lyase, EC 4.2.1.59
   5-methyl-3-hydroxy-hexanoyl-ACP -> 5-methyl-trans-hex-2-enoyl-ACP + H2O  (cytosol)

9. 5-methyl-trans-hex-2-enoyl-ACPNAD+ oxidoreductase (A-specific), EC 1.3.1.9
   5-methyl-trans-hex-2-enoyl-ACP + H+ + NADH -> 5-methyl-hexanoyl-ACP + NAD+  (cytosol)
   Genes: A1WG_RS01200

10. 5-methyl-hexanoyl-ACPmalonyl-[acyl-carrier-protein] C-acyltransferase (decarboxylating), EC 2.3.1.41
   5-methyl-hexanoyl-ACP + H+ + Malonyl-[acyl-carrier protein] -> 7-methyl-3-oxo-octanoyl-ACP + acyl carrier protein + CO2  (cytosol)
   Genes: A1WG_RS04040 and A1WG_RS04020

11. 7-methyl-3-oxo-octanoyl-ACPNADP+ oxidoreductase, EC 1.1.1.100
   7-methyl-3-oxo-octanoyl-ACP + H+ + NADPH <-> 7-methyl-3-hydroxy-octanoyl-ACP + NADP+  (cytosol)
   Genes: A1WG_RS09945 or A1WG_RS04030

12. 7-methyl-3-hydroxy-octanoyl-ACP hydro-lyase, EC 4.2.1.59
   7-methyl-3-hydroxy-octanoyl-ACP -> 7-methyl-trans-oct-2-enoyl-ACP + H2O  (cytosol)

13. 7-methyl-trans-oct-2-enoyl-ACPNAD+ oxidoreductase (A-specific), EC 1.3.1.9
   7-methyl-trans-oct-2-enoyl-ACP + H+ + NADH -> 7-methyl-octanoyl-ACP + NAD+  (cytosol)
   Genes: A1WG_RS01200

14. 7-methyl-octanoyl-ACPmalonyl-[acyl-carrier-protein] C-acyltransferase (decarboxylating), EC 2.3.1.41
   7-methyl-octanoyl-ACP + H+ + Malonyl-[acyl-carrier protein] -> 9-methyl-3-oxo-decanoyl-ACP + acyl carrier protein + CO2  (cytosol)
   Genes: A1WG_RS04040 and A1WG_RS04020

15. 9-methyl-3-oxo-decanoyl-ACPNADP+ oxidoreductase, EC 1.1.1.100
   9-methyl-3-oxo-decanoyl-ACP + H+ + NADPH <-> 9-methyl-3-hydroxy-decanoyl-ACP + NADP+  (cytosol)
   Genes: A1WG_RS04030 or A1WG_RS09945

16. 9-methyl-3-hydroxy-decanoyl-ACP hydro-lyase, EC 4.2.1.59
   9-methyl-3-hydroxy-decanoyl-ACP -> 9-methyl-trans-dec-2-enoyl-ACP + H2O  (cytosol)

17. 9-methyl-trans-dec-2-enoyl-ACPNAD+ oxidoreductase (A-specific), EC 1.3.1.9
   9-methyl-trans-dec-2-enoyl-ACP + H+ + NADH -> 9-methyl-decanoyl-ACP + NAD+  (cytosol)
   Genes: A1WG_RS01200

18. 9-methyl-decanoyl-ACPmalonyl-[acyl-carrier-protein] C-acyltransferase (decarboxylating), EC 2.3.1.41
   9-methyl-decanoyl-ACP + H+ + Malonyl-[acyl-carrier protein] -> 11-methyl-3-oxo-dodecanoyl-ACP + acyl carrier protein + CO2  (cytosol)
   Genes: A1WG_RS04040 and A1WG_RS04020

19. 11-methyl-3-oxo-dodecanoyl-ACPNADP+ oxidoreductase, EC 1.1.1.100
   11-methyl-3-oxo-dodecanoyl-ACP + H+ + NADPH <-> 11-methyl-3-hydroxy-dodecanoyl-ACP + NADP+  (cytosol)
   Genes: A1WG_RS04030 or A1WG_RS09945

20. 11-methyl-3-hydroxy-dodecanoyl-ACP hydro-lyase, EC 4.2.1.59
   11-methyl-3-hydroxy-dodecanoyl-ACP -> 11-methyl-trans-dodec-2-enoyl-ACP + H2O  (cytosol)

21. 11-methyl-trans-dodec-2-enoyl-ACPNAD+ oxidoreductase (A-specific), EC 1.3.1.9
   11-methyl-trans-dodec-2-enoyl-ACP + H+ + NADH -> 11-methyl-dodecanoyl-ACP + NAD+  (cytosol)
   Genes: A1WG_RS01200

22. 11-methyl-dodecanoyl-ACPmalonyl-[acyl-carrier-protein] C-acyltransferase (decarboxylating), EC 2.3.1.41
   11-methyl-dodecanoyl-ACP + H+ + Malonyl-[acyl-carrier protein] -> 13-methyl-3-oxo-tetra-decanoyl-ACP + acyl carrier protein + CO2  (cytosol)
   Genes: A1WG_RS04020 and A1WG_RS04040

23. 13-methyl-3-oxo-tetra-decanoyl-ACPNADP+ oxidoreductase, EC 1.1.1.100
   13-methyl-3-oxo-tetra-decanoyl-ACP + H+ + NADPH <-> 13-methyl-3-hydroxy-tetra-decanoyl-ACP + NADP+  (cytosol)
   Genes: A1WG_RS09945 or A1WG_RS04030

24. 13-methyl-3-hydroxy-tetra-decanoyl-ACP hydro-lyase, EC 4.2.1.59
   13-methyl-3-hydroxy-tetra-decanoyl-ACP -> 13-methyl-trans-tetra-dec-2-enoyl-ACP + H2O  (cytosol)

25. 13-methyl-trans-tetra-dec-2-enoyl-ACPNAD+ oxidoreductase (A-specific), EC 1.3.1.9
   13-methyl-trans-tetra-dec-2-enoyl-ACP + H+ + NADH -> 13-methyl-tetra-decanoyl-ACP + NAD+  (cytosol)
   Genes: A1WG_RS01200

26. 13-methyl-tetra-decanoyl-ACPmalonyl-[acyl-carrier-protein] C-acyltransferase (decarboxylating), EC 2.3.1.41
   13-methyl-tetra-decanoyl-ACP + H+ + Malonyl-[acyl-carrier protein] -> 15-methyl-3-oxo-hexa-decanoyl-ACP + acyl carrier protein + CO2  (cytosol)
   Genes: A1WG_RS04020 and A1WG_RS04040

27. 15-methyl-3-oxo-hexa-decanoyl-ACPNADP+ oxidoreductase, EC 1.1.1.100
   15-methyl-3-oxo-hexa-decanoyl-ACP + H+ + NADPH <-> 15-methyl-3-hydroxy-hexa-decanoyl-ACP + NADP+  (cytosol)
   Genes: A1WG_RS04030 or A1WG_RS09945

28. 15-methyl-3-hydroxy-hexa-decanoyl-ACP hydro-lyase, EC 4.2.1.59
   15-methyl-3-hydroxy-hexa-decanoyl-ACP -> 15-methyl-trans-hexa-dec-2-enoyl-ACP + H2O  (cytosol)

29. 15-methyl-trans-hexa-dec-2-enoyl-ACPNAD+ oxidoreductase (A-specific), EC 1.3.1.9
   15-methyl-trans-hexa-dec-2-enoyl-ACP + H+ + NADH -> 15-methyl-hexa-decanoyl-ACP + NAD+  (cytosol)
   Genes: A1WG_RS01200

30. 4-methyl-3-oxo-hexanoyl-ACPmalonyl-[acyl-carrier-protein] C-acyltransferase (decarboxylating), EC 2.3.1.41
   2-methylbutanoyl-ACP,2-methylbutyryl-ACP + H+ + Malonyl-[acyl-carrier protein] -> 4-methyl-3-oxo-hexanoyl-ACP + acyl carrier protein + CO2  (cytosol)
   Genes: A1WG_RS04020 and A1WG_RS04040

31. 4-methyl-3-oxo-hexanoyl-ACPNADP+ oxidoreductase, EC 1.1.1.100
   4-methyl-3-oxo-hexanoyl-ACP + H+ + NADPH <-> 4-methyl-3-hydroxy-hexanoyl-ACP + NADP+  (cytosol)
   Genes: A1WG_RS04030 or A1WG_RS09945

32. 4-methyl-3-hydroxy-hexanoyl-ACP hydro-lyase, EC 4.2.1.59
   4-methyl-3-hydroxy-hexanoyl-ACP -> 4-methyl-trans-hex-2-enoyl-ACP + H2O  (cytosol)

33. 4-methyl-trans-hex-2-enoyl-ACPNAD+ oxidoreductase (A-specific), EC 1.3.1.9
   4-methyl-trans-hex-2-enoyl-ACP + H+ + NADH -> 4-methyl-hexanoyl-ACP + NAD+  (cytosol)
   Genes: A1WG_RS01200

34. 4-methyl-hexanoyl-ACPmalonyl-[acyl-carrier-protein] C-acyltransferase (decarboxylating), EC 2.3.1.41
   4-methyl-hexanoyl-ACP + H+ + Malonyl-[acyl-carrier protein] -> 6-methyl-3-oxo-octanoyl-ACP + acyl carrier protein + CO2  (cytosol)
   Genes: A1WG_RS04040 and A1WG_RS04020

35. 6-methyl-3-oxo-octanoyl-ACPNADP+ oxidoreductase, EC 1.1.1.100
   6-methyl-3-oxo-octanoyl-ACP + H+ + NADPH <-> 6-methyl-3-hydroxy-octanoyl-ACP + NADP+  (cytosol)
   Genes: A1WG_RS04030 or A1WG_RS09945

36. 6-methyl-3-hydroxy-octanoyl-ACP hydro-lyase, EC 4.2.1.59
   6-methyl-3-hydroxy-octanoyl-ACP -> 6-methyl-trans-oct-2-enoyl-ACP + H2O  (cytosol)

37. 6-methyl-trans-oct-2-enoyl-ACPNAD+ oxidoreductase (A-specific), EC 1.3.1.9
   6-methyl-trans-oct-2-enoyl-ACP + H+ + NADH -> 6-methyl-octanoyl-ACP + NAD+  (cytosol)
   Genes: A1WG_RS01200

38. 6-methyl-octanoyl-ACPmalonyl-[acyl-carrier-protein] C-acyltransferase (decarboxylating), EC 2.3.1.41
   6-methyl-octanoyl-ACP + H+ + Malonyl-[acyl-carrier protein] -> 8-methyl-3-oxo-decanoyl-ACP + acyl carrier protein + CO2  (cytosol)
   Genes: A1WG_RS04040 and A1WG_RS04020

39. 8-methyl-3-oxo-decanoyl-ACPNADP+ oxidoreductase, EC 1.1.1.100
   8-methyl-3-oxo-decanoyl-ACP + H+ + NADPH <-> 8-methyl-3-hydroxy-decanoyl-ACP + NADP+  (cytosol)
   Genes: A1WG_RS09945 or A1WG_RS04030

40. 8-methyl-3-hydroxy-decanoyl-ACP hydro-lyase, EC 4.2.1.59
   8-methyl-3-hydroxy-decanoyl-ACP -> 8-methyl-trans-dec-2-enoyl-ACP + H2O  (cytosol)

41. 8-methyl-trans-dec-2-enoyl-ACPNAD+ oxidoreductase (A-specific), EC 1.3.1.9
   8-methyl-trans-dec-2-enoyl-ACP + H+ + NADH -> 8-methyl-decanoyl-ACP + NAD+  (cytosol)
   Genes: A1WG_RS01200

42. 8-methyl-decanoyl-ACPmalonyl-[acyl-carrier-protein] C-acyltransferase (decarboxylating), EC 2.3.1.41
   8-methyl-decanoyl-ACP + H+ + Malonyl-[acyl-carrier protein] -> 10-methyl-3-oxo-dodecanoyl-ACP + acyl carrier protein + CO2  (cytosol)
   Genes: A1WG_RS04020 and A1WG_RS04040

43. 10-methyl-3-oxo-dodecanoyl-ACPNADP+ oxidoreductase, EC 1.1.1.100
   10-methyl-3-oxo-dodecanoyl-ACP + H+ + NADPH <-> 10-methyl-3-hydroxy-dodecanoyl-ACP + NADP+  (cytosol)
   Genes: A1WG_RS09945 or A1WG_RS04030

44. 10-methyl-3-hydroxy-dodecanoyl-ACP hydro-lyase, EC 4.2.1.59
   10-methyl-3-hydroxy-dodecanoyl-ACP -> 10-methyl-trans-dodec-2-enoyl-ACP + H2O  (cytosol)

45. 10-methyl-trans-dodec-2-enoyl-ACPNAD+ oxidoreductase (A-specific), EC 1.3.1.9
   10-methyl-trans-dodec-2-enoyl-ACP + H+ + NADH -> 10-methyl-dodecanoyl-ACP + NAD+  (cytosol)
   Genes: A1WG_RS01200

46. 10-methyl-dodecanoyl-ACPmalonyl-[acyl-carrier-protein] C-acyltransferase (decarboxylating), EC 2.3.1.41
   10-methyl-dodecanoyl-ACP + H+ + Malonyl-[acyl-carrier protein] -> 12-methyl-3-oxo-tetra-decanoyl-ACP + acyl carrier protein + CO2  (cytosol)
   Genes: A1WG_RS04020 and A1WG_RS04040

47. 12-methyl-3-oxo-tetra-decanoyl-ACPNADP+ oxidoreductase, EC 1.1.1.100
   12-methyl-3-oxo-tetra-decanoyl-ACP + H+ + NADPH <-> 12-methyl-3-hydroxy-tetra-decanoyl-ACP + NADP+  (cytosol)
   Genes: A1WG_RS09945 or A1WG_RS04030

48. 12-methyl-3-hydroxy-tetra-decanoyl-ACP hydro-lyase, EC 4.2.1.59
   12-methyl-3-hydroxy-tetra-decanoyl-ACP -> 12-methyl-trans-tetra-dec-2-enoyl-ACP + H2O  (cytosol)

49. 12-methyl-trans-tetra-dec-2-enoyl-ACPNAD+ oxidoreductase (A-specific), EC 1.3.1.9
   12-methyl-trans-tetra-dec-2-enoyl-ACP + H+ + NADH -> 12-methyl-tetra-decanoyl-ACP + NAD+  (cytosol)
   Genes: A1WG_RS01200

50. 12-methyl-tetra-decanoyl-ACPmalonyl-[acyl-carrier-protein] C-acyltransferase (decarboxylating), EC 2.3.1.41
   12-methyl-tetra-decanoyl-ACP + H+ + Malonyl-[acyl-carrier protein] -> 14-methyl-3-oxo-hexa-decanoyl-ACP + acyl carrier protein + CO2  (cytosol)
   Genes: A1WG_RS04020 and A1WG_RS04040

51. 14-methyl-3-oxo-hexa-decanoyl-ACPNADP+ oxidoreductase, EC 1.1.1.100
   14-methyl-3-oxo-hexa-decanoyl-ACP + H+ + NADPH <-> 14-methyl-3-hydroxy-hexa-decanoyl-ACP + NADP+  (cytosol)
   Genes: A1WG_RS04030 or A1WG_RS09945

52. 14-methyl-3-hydroxy-hexa-decanoyl-ACP hydro-lyase, EC 4.2.1.59
   14-methyl-3-hydroxy-hexa-decanoyl-ACP -> 14-methyl-trans-hexa-dec-2-enoyl-ACP + H2O  (cytosol)

53. 14-methyl-trans-hexa-dec-2-enoyl-ACPNAD+ oxidoreductase (A-specific), EC 1.3.1.9
   14-methyl-trans-hexa-dec-2-enoyl-ACP + H+ + NADH -> 14-methyl-hexa-decanoyl-ACP + NAD+  (cytosol)
   Genes: A1WG_RS01200

54. enoyl-[acyl-carrier-protein] reductase (NADH) (n-C10:0), EC 1.3.1.9
   H+ + NADH + trans-Dec-2-enoyl-[acyl-carrier protein] -> Decanoyl-ACP (n-C10:0ACP) + NAD+  (cytosol)
   Genes: A1WG_RS01200

55. 3-oxoacyl-[acyl-carrier-protein] synthase (n-C12:0), EC 2.3.1.41
   Decanoyl-ACP (n-C10:0ACP) + H+ + Malonyl-[acyl-carrier protein] -> 3-Oxododecanoyl-[acyl-carrier protein] + acyl carrier protein + CO2  (cytosol)
   Genes: (A1WG_RS04040 and A1WG_RS04020) or A1WG_RS19195

56. 3-oxoacyl-[acyl-carrier-protein] reductase (n-C12:0), EC 1.1.1.100
   3-Oxododecanoyl-[acyl-carrier protein] + H+ + NADPH <-> (R)-3-Hydroxydodecanoyl-[acyl-carrier protein] + NADP+  (cytosol)
   Genes: A1WG_RS04030 or A1WG_RS09945

57. 10-methyl-trans-undec-2-enoyl-ACPNAD+ oxidoreductase (A-specific), EC 1.3.1.9
   10-methyl-trans-undec-2-enoyl-ACP + H+ + NADH -> 10-methyl-undecanoyl-ACP + NAD+  (cytosol)
   Genes: A1WG_RS01200

58. 10-methyl-undecanoyl-ACPmalonyl-[acyl-carrier-protein] C-acyltransferase (decarboxylating), EC 2.3.1.41
   10-methyl-undecanoyl-ACP + H+ + Malonyl-[acyl-carrier protein] -> 12-methyl-3-oxo-tridecanoyl-ACP + acyl carrier protein + CO2  (cytosol)
   Genes: A1WG_RS04040 and A1WG_RS04020

59. 12-methyl-3-oxo-tridecanoyl-ACPNADP+ oxidoreductase, EC 1.1.1.100
   12-methyl-3-oxo-tridecanoyl-ACP + H+ + NADPH <-> 12-methyl-3-hydroxy-tridecanoyl-ACP + NADP+  (cytosol)
   Genes: A1WG_RS04030 or A1WG_RS09945

60. enoyl-[acyl-carrier-protein] reductase (NADH) (n-C12:0), EC 1.3.1.9
   H+ + NADH + trans-Dodec-2-enoyl-[acyl-carrier protein] -> Dodecanoyl-ACP (n-C12:0ACP) + NAD+  (cytosol)
   Genes: A1WG_RS01200

61. 12-methyl-trans-tridec-2-enoyl-ACPNAD+ oxidoreductase (A-specific), EC 1.3.1.9
   12-methyl-trans-tridec-2-enoyl-ACP + H+ + NADH -> 12-methyl-tridecanoyl-ACP + NAD+  (cytosol)
   Genes: A1WG_RS01200

62. 12-methyl-tridecanoyl-ACPmalonyl-[acyl-carrier-protein] C-acyltransferase (decarboxylating), EC 2.3.1.41
   12-methyl-tridecanoyl-ACP + H+ + Malonyl-[acyl-carrier protein] -> 14-methyl-3-oxo-pentadecanoyl-ACP + acyl carrier protein + CO2  (cytosol)
   Genes: A1WG_RS04040 and A1WG_RS04020

63. 14-methyl-3-oxo-pentadecanoyl-ACPNADP+ oxidoreductase, EC 1.1.1.100
   14-methyl-3-oxo-pentadecanoyl-ACP + H+ + NADPH <-> 14-methyl-3-hydroxy-pentadecanoyl-ACP + NADP+  (cytosol)
   Genes: A1WG_RS09945 or A1WG_RS04030

64. enoyl-[acyl-carrier-protein] reductase (NADH) (n-C14:0), EC 1.3.1.9
   H+ + NADH + trans-Tetradec-2-enoyl-[acyl-carrier protein] -> Myristoyl-ACP (n-C14:0ACP) + NAD+  (cytosol)
   Genes: A1WG_RS01200

65. 3-oxoacyl-[acyl-carrier-protein] synthase (n-C16:0), EC 2.3.1.41
   H+ + Malonyl-[acyl-carrier protein] + Myristoyl-ACP (n-C14:0ACP) -> 3-Oxohexadecanoyl-[acyl-carrier protein] + acyl carrier protein + CO2  (cytosol)
   Genes: (A1WG_RS04020 and A1WG_RS04040) or A1WG_RS19195

66. 3-oxoacyl-[acyl-carrier-protein] reductase (n-C16:0), EC 1.1.1.100
   3-Oxohexadecanoyl-[acyl-carrier protein] + H+ + NADPH <-> R-3-hydroxypalmitoyl-[acyl-carrier protein] + NADP+  (cytosol)
   Genes: A1WG_RS09945 or A1WG_RS04030

67. 14-methyl-trans-pentadec-2-enoyl-ACPNAD+ oxidoreductase (A-specific), EC 1.3.1.9
   14-methyl-trans-pentadec-2-enoyl-ACP + H+ + NADH -> 14-methyl-pentadecanoyl-ACP + NAD+  (cytosol)
   Genes: A1WG_RS01200

68. enoyl-[acyl-carrier-protein] reductase (NADH) (n-C16:0), EC 1.3.1.9
   H+ + NADH + trans-Hexadec-2-enoyl-[acyl-carrier protein] -> NAD+ + Palmitoyl-ACP (n-C16:0ACP)  (cytosol)
   Genes: A1WG_RS01200

69. 3-oxoacyl-[acyl-carrier-protein] synthase (n-C18:0), EC 2.3.1.41
   H+ + Malonyl-[acyl-carrier protein] + Palmitoyl-ACP (n-C16:0ACP) -> 3-Oxooctadecanoyl-[acyl-carrier protein] + acyl carrier protein + CO2  (cytosol)
   Genes: A1WG_RS04040 and A1WG_RS04020

70. 3-oxoacyl-[acyl-carrier-protein] reductase (n-C18:0), EC 1.1.1.100
   3-Oxooctadecanoyl-[acyl-carrier protein] + H+ + NADPH <-> (R)-3-Hydroxyoctadecanoyl-[acyl-carrier protein] + NADP+  (cytosol)
   Genes: A1WG_RS09945 or A1WG_RS04030

71. enoyl-[acyl-carrier-protein] reductase (NADH) (n-C18:0), EC 1.3.1.9
   H+ + NADH + trans-octadec-2-enoyl-[acyl-carrier protein] -> NAD+ + Octadecanoyl-ACP (n-C18:0ACP)  (cytosol)
   Genes: A1WG_RS01200

72. enoyl-[acyl-carrier-protein] reductase (NADH) (n-C4:0), EC 1.3.1.9
   But-2-enoyl-[acyl-carrier protein] + H+ + NADH -> Butyryl-ACP (n-C4:0ACP) + NAD+  (cytosol)
   Genes: A1WG_RS01200

73. 3-oxoacyl-[acyl-carrier-protein] synthase (n-C6:0), EC 2.3.1.41
   Butyryl-ACP (n-C4:0ACP) + H+ + Malonyl-[acyl-carrier protein] -> 3-Oxohexanoyl-[acyl-carrier protein] + acyl carrier protein + CO2  (cytosol)
   Genes: (A1WG_RS04040 and A1WG_RS04020) or A1WG_RS19195

74. 3-oxoacyl-[acyl-carrier-protein] reductase (n-C6:0), EC 1.1.1.100
   3-Oxohexanoyl-[acyl-carrier protein] + H+ + NADPH <-> (R)-3-Hydroxyhexanoyl-[acyl-carrier protein] + NADP+  (cytosol)
   Genes: A1WG_RS09945 or A1WG_RS04030

75. 4-methyl-trans-pent-2-enoyl-ACPNAD+ oxidoreductase (A-specific), EC 1.3.1.9
   4-methyl-trans-pent-2-enoyl-ACP + H+ + NADH -> 4-methyl-pentanoyl-ACP + NAD+  (cytosol)
   Genes: A1WG_RS01200

76. 4-methyl-pentanoyl-ACPmalonyl-[acyl-carrier-protein] C-acyltransferase (decarboxylating), EC 2.3.1.41
   4-methyl-pentanoyl-ACP + H+ + Malonyl-[acyl-carrier protein] -> 6-methyl-3-oxo-heptanoyl-ACP + acyl carrier protein + CO2  (cytosol)
   Genes: A1WG_RS04040 and A1WG_RS04020

77. 6-methyl-3-oxo-heptanoyl-ACPNADP+ oxidoreductase, EC 1.1.1.100
   6-methyl-3-oxo-heptanoyl-ACP + H+ + NADPH <-> 6-methyl-3-hydroxy-heptanoyl-ACP + NADP+  (cytosol)
   Genes: A1WG_RS09945 or A1WG_RS04030

78. enoyl-[acyl-carrier-protein] reductase (NADH) (n-C6:0), EC 1.3.1.9
   H+ + NADH + trans-Hex-2-enoyl-[acyl-carrier protein] -> Hexanoyl-ACP (n-C6:0ACP) + NAD+  (cytosol)
   Genes: A1WG_RS01200

79. 3-oxoacyl-[acyl-carrier-protein] synthase (n-C8:0), EC 2.3.1.41
   H+ + Hexanoyl-ACP (n-C6:0ACP) + Malonyl-[acyl-carrier protein] -> 3-Oxooctanoyl-[acyl-carrier protein] + acyl carrier protein + CO2  (cytosol)
   Genes: (A1WG_RS04040 and A1WG_RS04020) or A1WG_RS19195

80. 3-oxoacyl-[acyl-carrier-protein] reductase (n-C8:0), EC 1.1.1.100
   3-Oxooctanoyl-[acyl-carrier protein] + H+ + NADPH <-> (R)-3-Hydroxyoctanoyl-[acyl-carrier protein] + NADP+  (cytosol)
   Genes: A1WG_RS04030 or A1WG_RS09945

81. 6-methyl-trans-hept-2-enoyl-ACPNAD+ oxidoreductase (A-specific), EC 1.3.1.9
   6-methyl-trans-hept-2-enoyl-ACP + H+ + NADH -> 6-methyl-heptanoyl-ACP + NAD+  (cytosol)
   Genes: A1WG_RS01200

82. 6-methyl-heptanoyl-ACPmalonyl-[acyl-carrier-protein] C-acyltransferase (decarboxylating), EC 2.3.1.41
   6-methyl-heptanoyl-ACP + H+ + Malonyl-[acyl-carrier protein] -> 8-methyl-3-oxo-nonanoyl-ACP + acyl carrier protein + CO2  (cytosol)
   Genes: A1WG_RS04020 and A1WG_RS04040

83. 8-methyl-3-oxo-nonanoyl-ACPNADP+ oxidoreductase, EC 1.1.1.100
   8-methyl-3-oxo-nonanoyl-ACP + H+ + NADPH <-> 8-methyl-3-hydroxy-nonanoyl-ACP + NADP+  (cytosol)
   Genes: A1WG_RS04030 or A1WG_RS09945

84. enoyl-[acyl-carrier-protein] reductase (NADH) (n-C8:0), EC 1.3.1.9
   H+ + NADH + trans-Oct-2-enoyl-[acyl-carrier protein] -> NAD+ + Octanoyl-ACP (n-C8:0ACP)  (cytosol)
   Genes: A1WG_RS01200

85. 3-oxoacyl-[acyl-carrier-protein] synthase (n-C10:0), EC 2.3.1.41
   H+ + Malonyl-[acyl-carrier protein] + Octanoyl-ACP (n-C8:0ACP) -> 3-Oxodecanoyl-[acyl-carrier protein] + acyl carrier protein + CO2  (cytosol)
   Genes: (A1WG_RS04040 and A1WG_RS04020) or A1WG_RS19195

86. 3-oxoacyl-[acyl-carrier-protein] reductase (n-C10:0), EC 1.1.1.100
   3-Oxodecanoyl-[acyl-carrier protein] + H+ + NADPH <-> (R)-3-Hydroxydecanoyl-[acyl-carrier protein] + NADP+  (cytosol)
   Genes: A1WG_RS09945 or A1WG_RS04030

87. 8-methyl-trans-non-2-enoyl-ACPNAD+ oxidoreductase (A-specific), EC 1.3.1.9
   8-methyl-trans-non-2-enoyl-ACP + H+ + NADH -> 8-methyl-nonanoyl-ACP + NAD+  (cytosol)
   Genes: A1WG_RS01200

88. 8-methyl-nonanoyl-ACPmalonyl-[acyl-carrier-protein] C-acyltransferase (decarboxylating), EC 2.3.1.41
   8-methyl-nonanoyl-ACP + H+ + Malonyl-[acyl-carrier protein] -> 10-methyl-3-oxo-undecanoyl-ACP + acyl carrier protein + CO2  (cytosol)
   Genes: A1WG_RS04040 and A1WG_RS04020

89. 10-methyl-3-oxo-undecanoyl-ACPNADP+ oxidoreductase, EC 1.1.1.100
   10-methyl-3-oxo-undecanoyl-ACP + H+ + NADPH <-> 10-methyl-3-hydroxy-undecanoyl-ACP + NADP+  (cytosol)
   Genes: A1WG_RS04030 or A1WG_RS09945

90. 3-hydroxyacyl-CoA dehydratase (3-hydroxyisobutyryl-CoA), EC 4.2.1.17
   2-Methylprop-2-enoyl-CoA + H2O -> (S)-3-Hydroxyisobutyryl-CoA  (cytosol)
   Genes: A1WG_RS19145 or A1WG_RS12625

91. 3-hydroxyacyl-CoA ((R)-3-hydroxybutanoyl-CoA), EC 4.2.1.55
   (R)-3-hydroxybutanoyl-CoA(4-) <-> crotonoyl-CoA(4-) + H2O  (cytosol)
   Genes: A1WG_RS10655 or A1WG_RS09955

92. 3-hydroxyacyl-CoA dehydratase (3-hydroxybutanoyl-CoA), EC 4.2.1.17
   (S)-3-hydroxybutanoyl-CoA(4-) <-> crotonoyl-CoA(4-) + H2O  (cytosol)
   Genes: A1WG_RS19145 or A1WG_RS12625

93. 2-Methylprop-2-enoyl-CoA (2-Methylbut-2-enoyl-CoA), EC 4.2.1.17
   2-methylcrotonoyl-CoA(4-) + H2O <-> (2S,3S)-3-hydroxy-2-methylbutanoyl-CoA(4-)  (cytosol)
   Genes: A1WG_RS12625 or A1WG_RS19145

94. 3-hydroxyacyl-CoA dehydrogenase (2-Methylacetoacetyl-CoA), EC 1.1.1.35
   (2S,3S)-3-hydroxy-2-methylbutanoyl-CoA(4-) + NAD+ <-> 2-methylacetoacetyl-CoA(4-) + H+ + NADH  (cytosol)
   Genes: (A1WG_RS19145 or A1WG_RS12625) and unknown gene

95. Fatty-Acid- Coenzyme A Ligase (Tetradecanoate), EC 6.2.1.3
   ATP + CoA + tetradecanoate (n-C14:0) -> AMP + Diphosphate + Tetradecanoyl-CoA (n-C14:0CoA)  (cytosol)
   Genes: A1WG_RS03130

96. C160 Fatty Acid Activation, EC 6.2.1.3
   ATP + CoA + Hexadecanoate (n-C16:0) -> AMP + Palmitoyl-CoA (n-C16:0CoA) + Diphosphate  (cytosol)
   Genes: A1WG_RS03130

97. Fatty-Acid- Coenzyme A Ligase (Hexadecenoate)
   ATP + CoA + Hexadecenoate (n-C16:1) <-> AMP + Hexadecenoyl-CoA (n-C16:1CoA) + Diphosphate  (cytosol)
   Genes: A1WG_RS03130

98. C180 Fatty Acid Activation, EC 6.2.1.3
   ATP + CoA + octadecanoate (n-C18:0) -> AMP + Diphosphate + Stearoyl-CoA (n-C18:0CoA)  (cytosol)
   Genes: A1WG_RS03130

99. C181 Fatty Acid Activation, EC 6.2.1.3
   ATP + CoA + octadecenoate (n-C18:1) -> AMP + Octadecenoyl-CoA (n-C18:1CoA) + Diphosphate  (cytosol)
   Genes: A1WG_RS03130

100. fatty-acid--CoA ligase (ANTEISO15), EC 6.2.1.3
   ATP + CoA + Fatty acid (Anteiso-C15:0) <-> fa4coa,Anteiso-C15:0 CoA Anteisopentadecanoyl-CoA + AMP + Diphosphate  (cytosol)
   Genes: A1WG_RS03130

101. fatty-acid--CoA ligase (ANTEISO17), EC 6.2.1.3
   ATP + CoA + Fatty acid (Anteiso-C17:0) <-> fa12coa,Anteiso-C17:0 CoA Anteisoheptadecanoyl-CoA + AMP + Diphosphate  (cytosol)
   Genes: A1WG_RS03130

102. fatty-acid--CoA ligase (ISO14), EC 6.2.1.3
   ATP + CoA + Fatty acid (Iso-C14:0) <-> AMP + fa1coa,Iso-C14:0 CoA Isotetradecanoyl-CoA + Diphosphate  (cytosol)
   Genes: A1WG_RS03130

103. fatty-acid--CoA ligase (ISO15), EC 6.2.1.3
   ATP + CoA + Fatty acid (Iso-C15:0) <-> AMP + fa3coa,Iso-C15:0 CoA Isopentadecanoyl-CoA + Diphosphate  (cytosol)
   Genes: A1WG_RS03130

104. fatty-acid--CoA ligase (ISO16), EC 6.2.1.3
   ATP + CoA + Fatty acid (iso-C16:0) <-> AMP + fa6coa,Iso-C16:0 CoA Isohexadecanoyl-CoA + Diphosphate  (cytosol)
   Genes: A1WG_RS03130

105. fatty-acid--CoA ligase (ISO17), EC 6.2.1.3
   ATP + CoA + Fatty acid (Iso-C17:0) <-> AMP + fa11coa, Iso-C17:0 CoA Isoheptadecanoyl-CoA + Diphosphate  (cytosol)
   Genes: A1WG_RS03130

106. 3-hydroxyacyl-CoA dehydrogenase (acetoacetyl-CoA), EC 1.1.1.35
   Acetoacetyl-CoA + H+ + NADH <-> (S)-3-hydroxybutanoyl-CoA(4-) + NAD+  (cytosol)
   Genes: unknown gene and (A1WG_RS12625 or A1WG_RS19145)

107. 3-hydroxyacyl-CoA dehydrogenase (3-oxohexanoyl-CoA), EC 1.1.1.35
   3-Oxohexanoyl-CoA + H+ + NADH <-> (S)-3-Hydroxyhexanoyl-CoA + NAD+  (cytosol)
   Genes: unknown gene and (A1WG_RS19145 or A1WG_RS12625)

108. 3-hydroxyacyl-CoA dehydrogenase (3-oxooctanoyl-CoA), EC 1.1.1.35
   3-Oxooctanoyl-CoA + H+ + NADH <-> (S)-3-Hydroxyoctanoyl-CoA + NAD+  (cytosol)
   Genes: (A1WG_RS19145 or A1WG_RS12625) and unknown gene

109. 3-hydroxyacyl-CoA dehydratase (3-hydroxyoctanoyl-CoA), EC 4.2.1.17
   (S)-3-Hydroxyoctanoyl-CoA <-> H2O + trans-Oct-2-enoyl-CoA  (cytosol)
   Genes: A1WG_RS12625 or A1WG_RS19145

110. 3-hydroxyacyl-CoA dehydrogenase (3-oxodecanoyl-CoA), EC 1.1.1.35
   3-Oxodecanoyl-CoA + H+ + NADH <-> (S)-3-Hydroxydecanoyl-CoA + NAD+  (cytosol)
   Genes: unknown gene and (A1WG_RS12625 or A1WG_RS19145)

111. 3-hydroxyacyl-CoA dehydratase (3-hydroxydecanoyl-CoA), EC 4.2.1.17
   (S)-3-Hydroxydecanoyl-CoA <-> trans-Dec-2-enoyl-CoA + H2O  (cytosol)
   Genes: A1WG_RS12625 or A1WG_RS19145

112. 3-hydroxyacyl-CoA dehydrogenase (3-oxododecanoyl-CoA), EC 1.1.1.35
   3-Oxododecanoyl-CoA + H+ + NADH <-> (S)-3-Hydroxydodecanoyl-CoA + NAD+  (cytosol)
   Genes: unknown gene and (A1WG_RS12625 or A1WG_RS19145)

113. 3-hydroxyacyl-CoA dehydratase (3-hydroxydodecanoyl-CoA), EC 4.2.1.17
   (S)-3-Hydroxydodecanoyl-CoA <-> trans-Dodec-2-enoyl-CoA + H2O  (cytosol)
   Genes: A1WG_RS12625 or A1WG_RS19145

114. 3-hydroxyacyl-CoA dehydrogenase (3-oxotetradecanoyl-CoA), EC 1.1.1.35
   3-Oxotetradecanoyl-CoA + H+ + NADH <-> (S)-3-Hydroxytetradecanoyl-CoA + NAD+  (cytosol)
   Genes: unknown gene and (A1WG_RS19145 or A1WG_RS12625)

115. 3-hydroxyacyl-CoA dehydratase (3-hydroxytetradecanoyl-CoA), EC 4.2.1.17
   (S)-3-Hydroxytetradecanoyl-CoA <-> H2O + trans-Tetradec-2-enoyl-CoA  (cytosol)
   Genes: A1WG_RS19145 or A1WG_RS12625

116. 3-hydroxyacyl-CoA dehydrogenase (3-oxohexadecanoyl-CoA), EC 1.1.1.35
   3-oxopalmitoyl-CoA(4-) + H+ + NADH <-> (S)-3-Hydroxyhexadecanoyl-CoA + NAD+  (cytosol)
   Genes: unknown gene and (A1WG_RS19145 or A1WG_RS12625)

117. 3-hydroxyacyl-CoA dehydratase (3-hydroxyhexadecanoyl-CoA), EC 4.2.1.17
   (S)-3-Hydroxyhexadecanoyl-CoA <-> H2O + trans-Hexadec-2-enoyl-CoA  (cytosol)
   Genes: A1WG_RS19145 or A1WG_RS12625

118. 3-hydroxyadipyl-CoA dehydrogenase (NADH), EC 1.1.1.35
   (3S)-3-Hydroxyadipyl-CoA + NAD+ -> H+ + NADH + 3-Oxoadipyl-CoA  (cytosol)
   Genes: unknown gene and (A1WG_RS19145 or A1WG_RS12625)

119. beta-ketoacyl-ACP synthase, EC 2.3.1.41
   Acetyl-ACP + H+ + Malonyl-[acyl-carrier protein] -> acyl carrier protein + Acetoacetyl-ACP + CO2  (cytosol)
   Genes: (A1WG_RS04040 and A1WG_RS04020) or A1WG_RS19195

120. 3-oxoacyl-[acyl-carrier-protein] reductase (n-C4:0), EC 1.1.1.100
   Acetoacetyl-ACP + H+ + NADPH <-> (3R)-3-Hydroxyacyl-[acyl-carrier protein] + NADP+  (cytosol)
   Genes: A1WG_RS09945 or A1WG_RS04030